Pathway: Protein export - Oryza sativa japonica (Japanese rice) (RAPDB)
KEGG pathway dosa03060
Organism: Oryza sativa japonica (Japanese rice) (RAPDB) (Eukaryotes > Plants > Monocots > Grass family)
Projected from a reference pathway through KEGG orthologs, so not all of it need apply to this organism.
Class: Genetic Information Processing > Folding, sorting and degradation

The protein export is the active transport of proteins from the cytoplasm to the exterior of the cell, or to the periplasmic compartment in Gram-negative bacteria. The sec dependent pathway is the general protein export system that transports newly synthesized proteins into or across the cell membrane. The translocation channel is formed from a conserved trimeric membrane protein complex, called the Sec61/SecY complex. The twin-arginine translocation (Tat) pathway is another protein transport system that transports folded proteins in bacteria, archaea, and chloroplasts. Many Tat systems comprise three functionally different membrane proteins, TatA, TatB, and TatC, but TatA and TatE seem to have overlapping functions, with TatA having by far the more important role.

[Genes]
* Os01g0151200: Similar to Inner membrane protein ALBINO3, chloroplast precursor. Splice isoform 2 [K03217]
* Os03g0116000: 60 kDa inner membrane insertion protein family protein [K03217]
* Os11g0195100: SecA protein family protein [K03070; EC 7.4.2.8]
* Os01g0772800: Similar to Signal recognition particle 54 kDa protein 2 (SRP54) [K03106; EC 3.6.5.4]
* Os05g0509500: Similar to Signal recognition particle 54 kDa protein 2 (SRP54) [K03106; EC 3.6.5.4]
* Os11g0153700: Similar to Signal recognition particle 54 kDa protein, chloroplast precursor (SRP54) (54 chloroplast protein) (54CP) (FFC) [K03106; EC 3.6.5.4]
* Os01g0958100: Similar to Chloroplast SRP receptor cpFtsY precursor [K03110]
* Os03g0213100: Similar to Sec61p [K10956]
* Os08g0254500: Similar to Preprotein translocase secY subunit, chloroplast precursor (CpSecY) [K10956]
* Os09g0347500: Similar to Protein transport protein Sec61 alpha subunit isoform 2 (Sec61 alpha- 2) [K10956]
* Os09g0347700: Similar to Sec61p [K10956]
* Os09g0512000: SecY protein family protein [K10956]
* Os01g0565900: Similar to Protein transport protein Sec61 beta subunit [K09481]
* Os11g0103900: Sec61beta family protein [K09481]
* Os12g0103300: Sec61beta family protein [K09481]
* Os12g0173366: Sec61beta family protein [K09481]
* Os02g0178400: Protein transport protein SEC61 gamma subunit [K07342]
* Os04g0290466: Conserved hypothetical protein [K07342]
* Os06g0653900: Similar to Protein transport protein SEC61 gamma subunit [K07342]
* Os02g0435000: Translocation protein Sec62 family protein [K12275]
* Os04g0307200: Similar to Cysteine string protein (CCCS1) [K09540]
* Os02g0115900: Endosperm lumenal binding protein [K09490; EC 5.6.1.10]
* Os03g0710500: Similar to Luminal binding protein 2 precursor (BiP2) (Heat shock protein 70 homolog 2) (B70) (B-70) [K09490; EC 5.6.1.10]
* Os05g0367800: Similar to Luminal binding protein 2 precursor (BiP2) (Heat shock protein 70 homolog 2) (B70) (B-70) [K09490; EC 5.6.1.10]
* Os05g0428600: Similar to HSP70 precursor [K09490; EC 5.6.1.10]
* Os05g0591400: Heat shock protein Hsp70 family protein [K09490; EC 5.6.1.10]
* Os06g0212900: Heat shock protein Hsp70 family protein [K09490; EC 5.6.1.10]
* Os08g0197700: Similar to Luminal binding protein 5 precursor (BiP 5) (78 kDa glucose-regulated protein homolog 5) (GRP 78-5) [K09490; EC 5.6.1.10]
* Os12g0153600: Heat shock protein Hsp70 family protein [K09490; EC 5.6.1.10]
* Os06g0257200: Signal recognition particle 9 kDa family protein [K03109]
* Os04g0623700: Similar to Signal recognition particle 14 kDa protein (SRP14) [K03104]
* Os01g0889000: Tetratricopeptide-like helical domain containing protein [K03108]
* Os08g0323000: Conserved hypothetical protein [K03107]
* Os06g0342100: Signal recognition particle 19 kDa protein (SRP19) [K03105]
* Os08g0480100: Longin-like domain containing protein [K13431]
* Os08g0524000: Conserved hypothetical protein [K12272]
* Os02g0745000: Anion-transporting ATPase family protein [K01551; EC 7.3.2.7, 7.3.-.-]
* Os09g0521500: Similar to Arsenical pump-driving ATPase (EC 3.6.3.16) (Arsenite-translocating ATPase) (Arsenical resistance ATPase) (Arsenite-transporting ATPase) (ARSA) (ASNA-I) [K01551; EC 7.3.2.7, 7.3.-.-]
* Os06g0198700: Conserved hypothetical protein [K22384]
* Os02g0666800: Protein of unknown function DUF788 family protein [K27164]
* Os01g0501700: Similar to TATC (CpTatC) [K03118]
* Os02g0267000: Similar to Signal peptidase I (EC 3.4.21.89) (Leader peptidase I) [K03100; EC 3.4.21.89]
* Os03g0765200: Similar to Signal peptidase I (Leader peptidase I) [K03100; EC 3.4.21.89]
* Os09g0453400: Peptidase S26A, signal peptidase I family protein [K03100; EC 3.4.21.89]
* Os12g0438900: Microsomal signal peptidase 12 kDa subunit family protein [K12946; EC 3.4.-.-]
* Os02g0565200: Microsomal signal peptidase 25 kDa subunit family protein [K12947; EC 3.4.-.-]
* Os04g0446300: Microsomal signal peptidase 25 kDa subunit family protein [K12947; EC 3.4.-.-]
* Os01g0131800: Signal peptidase 22 kDa subunit family protein [K12948; EC 3.4.-.-]
* Os09g0556000: Signal peptidase 22 kDa subunit family protein [K12948; EC 3.4.-.-]
* Os02g0827900: Similar to Signal peptidase 18 subunit (Fragment) [K13280; EC 3.4.21.89]
* Os05g0297900: Similar to Signal peptidase 18 subunit (Fragment) [K13280; EC 3.4.21.89]
* Os06g0273800: Similar to Signal peptidase 18 subunit (Fragment) [K13280; EC 3.4.21.89]
* Os11g0620000: Peptidase S26A, signal peptidase I family protein [K09647; EC 3.4.21.-]
* Os03g0147900: Peptidase S26A, signal peptidase I family protein [K09648; EC 3.4.21.-]
* Os04g0165600: Peptidase S26A, signal peptidase I family protein [K09648; EC 3.4.21.-]
